One subsystem of KBase model GCF_001655245.1, a genome-scale metabolic model of Mycolicibacterium vaccae 95051: 36 reactions and 107 genes.
The model file names no subsystems; reactions are grouped by the subsystem or pathway that their identifiers have in BiGG, VMH, KEGG or MetaCyc, so a group may be only a fragment of its pathway.

- NADPH + 2 H+ + But-2-enoyl-[acyl-carrier protein] => NADP + Butyryl-ACP in the cytosol. Butyryl-[acyl-carrier protein]:malonyl-CoA C-acyltransferase(decarboxylating, oxoacyl- and enoyl-reducing and thioester-hydrolysing) (EC 1.3.1.10), encoded by MYVA_RS08070 and MYVA_RS09760 and MYVA_RS06670 and MYVA_RS28590 and MYVA_RS22340.
- Butyryl-ACP + Malonyl-acyl-carrierprotein- => CO2 + 3-Oxohexanoyl-[acp] + ACP in the cytosol. butyryl-[acyl-carrier protein]:malonyl-[acyl-carrier-protein] C-acyltransferase (decarboxylating) (EC 2.3.1.179, 2.3.1.180, 2.3.1.41), encoded by MYVA_RS17445 and MYVA_RS27805 and MYVA_RS23240 and MYVA_RS17440 and MYVA_RS04515.
- NADP + D-3-Hydroxyhexanoyl-[acp] <=> NADPH + 3-Oxohexanoyl-[acp] in the cytosol. (3R)-3-Hydroxyhexanoyl-[acyl-carrier-protein]:NADP+ oxidoreductase (EC 1.1.1.100, 2.3.1.85, 2.3.1.86), encoded by MYVA_RS18100 and MYVA_RS19530 and MYVA_RS12920 and MYVA_RS26560 and MYVA_RS24355 and MYVA_RS01520 and MYVA_RS16090 and MYVA_RS12000 and MYVA_RS06675 and MYVA_RS09120 and MYVA_RS09200 and MYVA_RS26435 and MYVA_RS24195 and MYVA_RS26750 and MYVA_RS21785 and MYVA_RS01300 and MYVA_RS05310 and MYVA_RS19395 and MYVA_RS26645 and MYVA_RS22180 and MYVA_RS19625 and MYVA_RS01095 and MYVA_RS01625 and MYVA_RS24160 and MYVA_RS01550 and MYVA_RS00800 and MYVA_RS24330 and MYVA_RS20495 and MYVA_RS26625 and MYVA_RS23300 and MYVA_RS27695 and MYVA_RS15755 and MYVA_RS26635 and MYVA_RS24555 and MYVA_RS00270 and MYVA_RS26530 and MYVA_RS15095 and MYVA_RS18280 and MYVA_RS07815.
- CoA + H+ + hexadecanoyl-acp <=> Palmitoyl-CoA + ACP in the cytosol. [Acyl-carrier-protein] acetyltransferase, encoded by MYVA_RS01590 and MYVA_RS17430 and MYVA_RS17880 and MYVA_RS14385.
- H+ + Malonyl-CoA + ACP <=> CoA + Malonyl-acyl-carrierprotein- in the cytosol. Malonyl-CoA:[acyl-carrier-protein] S-malonyltransferase (EC 2.3.1.39, 2.3.1.85, 2.3.1.86), encoded by MYVA_RS01590 and MYVA_RS17430 and MYVA_RS17880 and MYVA_RS14385.
- H+ + Hexanoyl-ACP + Malonyl-acyl-carrierprotein- => CO2 + 3-oxooctanoyl-acp + ACP in the cytosol. hexanoyl-[acyl-carrier protein]:malonyl-[acyl-carrier-protein] C-acyltransferase (decarboxylating) (EC 2.3.1.179, 2.3.1.180, 2.3.1.41), encoded by MYVA_RS17445 and MYVA_RS27805 and MYVA_RS23240 and MYVA_RS17440 and MYVA_RS04515.
- NADP + (R)-3-Hydroxyoctanoyl-[acyl-carrier protein] <=> NADPH + H+ + 3-oxooctanoyl-acp in the cytosol. (3R)-3-Hydroxyoctanoyl-[acyl-carrier-protein]:NADP+ oxidoreductase (EC 1.1.1.100, 2.3.1.85, 2.3.1.86), encoded by MYVA_RS19530 and MYVA_RS18100 and MYVA_RS12920 and MYVA_RS26560 and MYVA_RS24355 and MYVA_RS01520 and MYVA_RS16090 and MYVA_RS12000 and MYVA_RS06675 and MYVA_RS09120 and MYVA_RS09200 and MYVA_RS26435 and MYVA_RS24195 and MYVA_RS26750 and MYVA_RS21785 and MYVA_RS01300 and MYVA_RS05310 and MYVA_RS19395 and MYVA_RS26645 and MYVA_RS22180 and MYVA_RS19625 and MYVA_RS01095 and MYVA_RS01625 and MYVA_RS24160 and MYVA_RS01550 and MYVA_RS00800 and MYVA_RS24330 and MYVA_RS20495 and MYVA_RS26625 and MYVA_RS23300 and MYVA_RS27695 and MYVA_RS15755 and MYVA_RS26635 and MYVA_RS24555 and MYVA_RS00270 and MYVA_RS26530 and MYVA_RS15095 and MYVA_RS18280 and MYVA_RS07815.
- Acetyl-CoA + ACP <=> CoA + Acetyl-ACP in the cytosol. acetyl-CoA:[acyl-carrier-protein] S-acetyltransferase (EC 2.3.1.179, 2.3.1.180, 2.3.1.38), encoded by MYVA_RS17445 and MYVA_RS27805 and MYVA_RS23240 and MYVA_RS17440 and MYVA_RS04515.
- Malonyl-acyl-carrierprotein- + Acetyl-ACP => CO2 + Acetoacetyl-ACP + ACP in the cytosol. Acyl-[acyl-carrier-protein]:malonyl-[acyl-carrier-protein] C-acyltransferase (decarboxylating) (EC 2.3.1.179, 2.3.1.180, 2.3.1.41), encoded by MYVA_RS17445 and MYVA_RS27805 and MYVA_RS23240 and MYVA_RS17440 and MYVA_RS04515.
- NADP + (R)-3-Hydroxybutanoyl-[acyl-carrier protein] <=> NADPH + Acetoacetyl-ACP in the cytosol. (3R)-3-Hydroxybutanoyl-[acyl-carrier protein]:NADP+ oxidoreductase (EC 1.1.1.100, 2.3.1.85, 2.3.1.86), encoded by MYVA_RS19530 and MYVA_RS18100 and MYVA_RS12920 and MYVA_RS26560 and MYVA_RS24355 and MYVA_RS01520 and MYVA_RS16090 and MYVA_RS12000 and MYVA_RS06675 and MYVA_RS09120 and MYVA_RS09200 and MYVA_RS26435 and MYVA_RS24195 and MYVA_RS26750 and MYVA_RS21785 and MYVA_RS01300 and MYVA_RS05310 and MYVA_RS19395 and MYVA_RS26645 and MYVA_RS22180 and MYVA_RS19625 and MYVA_RS01095 and MYVA_RS01625 and MYVA_RS24160 and MYVA_RS01550 and MYVA_RS00800 and MYVA_RS24330 and MYVA_RS20495 and MYVA_RS26625 and MYVA_RS23300 and MYVA_RS27695 and MYVA_RS15755 and MYVA_RS26635 and MYVA_RS24555 and MYVA_RS00270 and MYVA_RS26530 and MYVA_RS15095 and MYVA_RS18280 and MYVA_RS07815.
- Decanoyl-ACP + Malonyl-acyl-carrierprotein- => CO2 + 3-oxododecanoyl-acp + ACP in the cytosol. Decanoyl-[acyl-carrier protein]:malonyl-[acyl-carrier-protein] C-acyltransferase (decarboxylating) (EC 2.3.1.179, 2.3.1.180, 2.3.1.41), encoded by MYVA_RS17445 and MYVA_RS27805 and MYVA_RS23240 and MYVA_RS17440 and MYVA_RS04515.
- NADP + D-3-Hydroxydodecanoyl-[acp] <=> NADPH + 3-oxododecanoyl-acp in the cytosol. (3R)-3-Hydroxydodecanoyl-[acyl-carrier-protein]:NADP+ oxidoreductase (EC 1.1.1.100, 2.3.1.85, 2.3.1.86), encoded by MYVA_RS19530 and MYVA_RS18100 and MYVA_RS12920 and MYVA_RS26560 and MYVA_RS24355 and MYVA_RS01520 and MYVA_RS16090 and MYVA_RS12000 and MYVA_RS06675 and MYVA_RS09120 and MYVA_RS26435 and MYVA_RS09200 and MYVA_RS24195 and MYVA_RS26750 and MYVA_RS01300 and MYVA_RS21785 and MYVA_RS05310 and MYVA_RS19395 and MYVA_RS26645 and MYVA_RS22180 and MYVA_RS19625 and MYVA_RS01095 and MYVA_RS01625 and MYVA_RS24160 and MYVA_RS01550 and MYVA_RS20495 and MYVA_RS24330 and MYVA_RS00800 and MYVA_RS26625 and MYVA_RS23300 and MYVA_RS27695 and MYVA_RS15755 and MYVA_RS26635 and MYVA_RS24555 and MYVA_RS00270 and MYVA_RS26530 and MYVA_RS15095 and MYVA_RS18280 and MYVA_RS07815.
- Dodecanoyl-ACP + Malonyl-acyl-carrierprotein- => CO2 + 3-oxotetradecanoyl-acp + ACP in the cytosol. dodecanoyl-[acyl-carrier-protein]:malonyl-[acyl-carrier-protein] C-acyltransferase (decarboxylating) (EC 2.3.1.179, 2.3.1.180, 2.3.1.41), encoded by MYVA_RS17445 and MYVA_RS27805 and MYVA_RS23240 and MYVA_RS17440 and MYVA_RS04515.
- NADP + HMA <=> NADPH + 3-oxotetradecanoyl-acp in the cytosol. (3R)-3-Hydroxytetradecanoyl-[acyl-carrier-protein]:NADP+ oxidoreductase (EC 1.1.1.100, 2.3.1.85, 2.3.1.86), encoded by MYVA_RS18100 and MYVA_RS19530 and MYVA_RS12920 and MYVA_RS26560 and MYVA_RS24355 and MYVA_RS01520 and MYVA_RS16090 and MYVA_RS12000 and MYVA_RS06675 and MYVA_RS09120 and MYVA_RS26435 and MYVA_RS09200 and MYVA_RS24195 and MYVA_RS26750 and MYVA_RS01300 and MYVA_RS21785 and MYVA_RS05310 and MYVA_RS19395 and MYVA_RS26645 and MYVA_RS22180 and MYVA_RS19625 and MYVA_RS01095 and MYVA_RS01625 and MYVA_RS24160 and MYVA_RS01550 and MYVA_RS20495 and MYVA_RS24330 and MYVA_RS00800 and MYVA_RS26625 and MYVA_RS23300 and MYVA_RS27695 and MYVA_RS15755 and MYVA_RS26635 and MYVA_RS24555 and MYVA_RS00270 and MYVA_RS26530 and MYVA_RS15095 and MYVA_RS18280 and MYVA_RS07815.
- Myristoyl-ACP + Malonyl-acyl-carrierprotein- => CO2 + 3-oxohexadecanoyl-acp + ACP in the cytosol. Tetradecanoyl-[acyl-carrier protein]:malonyl-[acyl-carrier-protein] C-acyltransferase (decarboxylating) (EC 2.3.1.179, 2.3.1.180, 2.3.1.41), encoded by MYVA_RS17445 and MYVA_RS27805 and MYVA_RS23240 and MYVA_RS17440 and MYVA_RS04515.
- NADP + R-3-hydroxypalmitoyl-acyl-carrierprotein- <=> NADPH + 3-oxohexadecanoyl-acp in the cytosol. (3R)-3-Hydroxypalmitoyl-[acyl-carrier-protein]:NADP+ oxidoreductase (EC 1.1.1.100, 2.3.1.85, 2.3.1.86), encoded by MYVA_RS19530 and MYVA_RS18100 and MYVA_RS12920 and MYVA_RS26560 and MYVA_RS24355 and MYVA_RS01520 and MYVA_RS16090 and MYVA_RS12000 and MYVA_RS06675 and MYVA_RS09120 and MYVA_RS09200 and MYVA_RS26435 and MYVA_RS24195 and MYVA_RS26750 and MYVA_RS21785 and MYVA_RS01300 and MYVA_RS05310 and MYVA_RS19395 and MYVA_RS26645 and MYVA_RS22180 and MYVA_RS19625 and MYVA_RS01095 and MYVA_RS01625 and MYVA_RS24160 and MYVA_RS01550 and MYVA_RS00800 and MYVA_RS24330 and MYVA_RS20495 and MYVA_RS26625 and MYVA_RS23300 and MYVA_RS27695 and MYVA_RS15755 and MYVA_RS26635 and MYVA_RS24555 and MYVA_RS00270 and MYVA_RS26530 and MYVA_RS15095 and MYVA_RS18280 and MYVA_RS07815.
- Octanoyl-ACP + Malonyl-acyl-carrierprotein- => CO2 + 3-oxodecanoyl-acp + ACP in the cytosol. Octanoyl-[acyl-carrier protein]:malonyl-[acyl-carrier-protein] C-acyltransferase (decarboxylating) (EC 2.3.1.179, 2.3.1.180, 2.3.1.41), encoded by MYVA_RS17445 and MYVA_RS27805 and MYVA_RS23240 and MYVA_RS17440 and MYVA_RS04515.
- NADP + (R)-3-Hydroxydecanoyl-[acyl-carrier protein] <=> NADPH + H+ + 3-oxodecanoyl-acp in the cytosol. (3R)-3-Hydroxydecanoyl-[acyl-carrier-protein]:NADP+ oxidoreductase (EC 1.1.1.100, 2.3.1.85, 2.3.1.86), encoded by MYVA_RS19530 and MYVA_RS18100 and MYVA_RS12920 and MYVA_RS26560 and MYVA_RS24355 and MYVA_RS01520 and MYVA_RS16090 and MYVA_RS12000 and MYVA_RS06675 and MYVA_RS09120 and MYVA_RS09200 and MYVA_RS26435 and MYVA_RS24195 and MYVA_RS26750 and MYVA_RS21785 and MYVA_RS01300 and MYVA_RS05310 and MYVA_RS19395 and MYVA_RS26645 and MYVA_RS22180 and MYVA_RS19625 and MYVA_RS01095 and MYVA_RS01625 and MYVA_RS24160 and MYVA_RS01550 and MYVA_RS00800 and MYVA_RS24330 and MYVA_RS20495 and MYVA_RS26625 and MYVA_RS23300 and MYVA_RS27695 and MYVA_RS15755 and MYVA_RS26635 and MYVA_RS24555 and MYVA_RS00270 and MYVA_RS26530 and MYVA_RS15095 and MYVA_RS18280 and MYVA_RS07815.
- ATP + H2CO3 + Holo-[carboxylase] <=> ADP + Phosphate + H+ + Carboxybiotin-carboxyl-carrier protein in the cytosol. biotin-carboxyl-carrier-protein:carbon-dioxide ligase (ADP-forming) (EC 6.3.4.14), encoded by MYVA_RS06875.
- NADH + 2 H+ + (2E)-Dodecenoyl-[acp] => NAD + Dodecanoyl-ACP in the cytosol. Dodecanoyl-[acyl-carrier protein]:malonyl-CoA C-acyltransferase(decarboxylating, oxoacyl- and enoyl-reducing) (EC 1.3.1.9, 2.3.1.86), encoded by MYVA_RS12925.
- NADPH + 2 H+ + (2E)-Tetradecenoyl-[acp] => NADP + Myristoyl-ACP in the cytosol. Tetradecanoyl-[acyl-carrier protein]:malonyl-CoA C-acyltransferase(decarboxylating, oxoacyl- and enoyl-reducing and thioester-hydrolysing) (EC 1.3.1.10, 2.3.1.85), encoded by MYVA_RS08070 and MYVA_RS09760 and MYVA_RS06670 and MYVA_RS28590 and MYVA_RS22340.
- NADH + 2 H+ + (2E)-Decenoyl-[acp] => NAD + Decanoyl-ACP in the cytosol. Decanoyl-[acyl-carrier protein]:malonyl-CoA C-acyltransferase(decarboxylating, oxoacyl- and enoyl-reducing) (EC 1.3.1.9, 2.3.1.86), encoded by MYVA_RS12925.
- NADPH + 2 H+ + (2E)-Decenoyl-[acp] => NADP + Decanoyl-ACP in the cytosol. Decanoyl-[acyl-carrier protein]:malonyl-CoA C-acyltransferase(decarboxylating, oxoacyl- and enoyl-reducing and thioester-hydrolysing) (EC 1.3.1.10, 2.3.1.85), encoded by MYVA_RS08070 and MYVA_RS09760 and MYVA_RS06670 and MYVA_RS28590 and MYVA_RS22340.
- NADH + 2 H+ + But-2-enoyl-[acyl-carrier protein] => NAD + Butyryl-ACP in the cytosol. Butyryl-[acyl-carrier protein]:malonyl-CoA C-acyltransferase(decarboxylating, oxoacyl- and enoyl-reducing) (EC 1.3.1.9, 2.3.1.86), encoded by MYVA_RS12925.
- NADH + H+ + (2E)-Octadecenoyl-[acp] <=> NAD + Stearoyl-[acyl-carrier protein] in the cytosol. rxn07579 (EC 1.3.1.-, 1.3.1.9), encoded by MYVA_RS12925.
- ATP + CoA + hexadecenoate => PPi + AMP + Hexadecenoyl-CoA in the cytosol. fatty-acid--CoA ligase (hexadecenoate), peroxisomal, encoded by MYVA_RS22510 and MYVA_RS26455 and MYVA_RS18190 and MYVA_RS03580 and MYVA_RS09145 and MYVA_RS01190 and MYVA_RS14365 and MYVA_RS17295 and MYVA_RS25320 and MYVA_RS09215 and MYVA_RS20880 and MYVA_RS01785 and MYVA_RS24825 and MYVA_RS20935 and MYVA_RS08815 and MYVA_RS23325 and MYVA_RS06390 and MYVA_RS23510 and MYVA_RS19610 and MYVA_RS08765 and MYVA_RS10225 and MYVA_RS24285 and MYVA_RS19795 and MYVA_RS23830 and MYVA_RS22140 and MYVA_RS01350 and MYVA_RS15195 and MYVA_RS01135 and MYVA_RS20255 and MYVA_RS25125 and MYVA_RS12085 and MYVA_RS24820 and MYVA_RS19110 and MYVA_RS15675 and MYVA_RS24340 and MYVA_RS15160 and MYVA_RS01265 and MYVA_RS23315 and MYVA_RS09155 and MYVA_RS17035 and MYVA_RS24855 and MYVA_RS14355 and MYVA_RS19120 and MYVA_RS09295 and MYVA_RS23735 and MYVA_RS04050 and MYVA_RS08060 and MYVA_RS08890 and MYVA_RS04530 and MYVA_RS08835 and MYVA_RS09150.
- NADPH + H+ + (2E)-Hexenoyl-[acp] => NADP + Hexanoyl-ACP in the cytosol. Hexanoyl-[acyl-carrier protein]:oxoacyl- and enoyl-reducing and thioester-hydrolysing) (EC 1.3.1.10, 1.3.1.39, 2.3.1.85), encoded by MYVA_RS08070 and MYVA_RS09760 and MYVA_RS06670 and MYVA_RS28590 and MYVA_RS22340.
- NADH + H+ + (2E)-Octenoyl-[acp] => NAD + Octanoyl-ACP in the cytosol. Octanoyl-[acyl-carrier protein]:malonyl-CoA C-acyltransferase(decarboxylating, oxoacyl- and enoyl-reducing) (EC 1.3.1.9, 2.3.1.86), encoded by MYVA_RS12925.
- ATP + CoA + Palmitate => PPi + AMP + H+ + Palmitoyl-CoA in the cytosol. Palmitate:CoA ligase (AMP-forming) (EC 6.2.1.3), encoded by MYVA_RS22510 and MYVA_RS26455 and MYVA_RS18190 and MYVA_RS03580 and MYVA_RS09145 and MYVA_RS01190 and MYVA_RS14365 and MYVA_RS17295 and MYVA_RS25320 and MYVA_RS09215 and MYVA_RS20880 and MYVA_RS24825 and MYVA_RS01785 and MYVA_RS20935 and MYVA_RS08815 and MYVA_RS23325 and MYVA_RS19610 and MYVA_RS23510 and MYVA_RS06390 and MYVA_RS08765 and MYVA_RS10225 and MYVA_RS24285 and MYVA_RS19795 and MYVA_RS23830 and MYVA_RS22140 and MYVA_RS01350 and MYVA_RS15195 and MYVA_RS01135 and MYVA_RS25125 and MYVA_RS20255 and MYVA_RS24820 and MYVA_RS19110 and MYVA_RS12085 and MYVA_RS15675 and MYVA_RS23315 and MYVA_RS24340 and MYVA_RS01265 and MYVA_RS15160 and MYVA_RS09155 and MYVA_RS17035 and MYVA_RS24855 and MYVA_RS14355 and MYVA_RS19120 and MYVA_RS09295 and MYVA_RS23735 and MYVA_RS08890 and MYVA_RS08060 and MYVA_RS04050 and MYVA_RS04530 and MYVA_RS08835 and MYVA_RS09150.
- NADPH + H+ + (2E)-Hexadecenoyl-[acp] => NADP + hexadecanoyl-acp in the cytosol. Hexadecanoyl-[acyl-carrier protein:malonyl-CoA C-acyltransferase(decarboxylating, oxoacyl- and enoyl-reducing and thioester-hydrolysing) (EC 1.3.1.10, 2.3.1.85), encoded by MYVA_RS08070 and MYVA_RS09760 and MYVA_RS06670 and MYVA_RS28590 and MYVA_RS22340.
- ATP + Acetyl-CoA + H2CO3 <=> ADP + Phosphate + H+ + Malonyl-CoA in the cytosol. Acetyl-CoA:carbon-dioxide ligase (ADP-forming) (EC 6.4.1.2), encoded by MYVA_RS07385.
- NADPH + 2 H+ + (2E)-Dodecenoyl-[acp] => NADP + Dodecanoyl-ACP in the cytosol. Dodecanoyl-[acyl-carrier protein]: malonyl-CoA C-acyltransferase(decarboxylating, oxoacyl- and enoyl-reducing and thioester-hydrolysing) (EC 1.3.1.10, 1.3.1.39, 2.3.1.85), encoded by MYVA_RS08070 and MYVA_RS09760 and MYVA_RS06670 and MYVA_RS28590 and MYVA_RS22340.
- NADH + H+ + (2E)-Hexadecenoyl-[acp] => NAD + hexadecanoyl-acp in the cytosol. Hexadecanoyl-[acyl-carrier protein]:malonyl-CoA C-acyltransferase(decarboxylating, oxoacyl- and enoyl-reducing) (EC 1.3.1.9, 2.3.1.86), encoded by MYVA_RS12925.
- NADH + 2 H+ + (2E)-Tetradecenoyl-[acp] => NAD + Myristoyl-ACP in the cytosol. Tetradecanoyl-[acyl-carrier protein]:malonyl-CoA C-acyltransferase(decarboxylating, oxoacyl- and enoyl-reducing) (EC 1.3.1.9, 2.3.1.86), encoded by MYVA_RS12925.
- NADPH + H+ + (2E)-Octenoyl-[acp] => NADP + Octanoyl-ACP in the cytosol. Octanoyl-[acyl-carrier protein]:malonyl-CoA C-acyltransferase(decarboxylating, oxoacyl- and enoyl-reducing and thioester-hydrolysing) (EC 1.3.1.10, 1.3.1.39, 2.3.1.85), encoded by MYVA_RS08070 and MYVA_RS09760 and MYVA_RS06670 and MYVA_RS28590 and MYVA_RS22340.
- NADH + H+ + (2E)-Hexenoyl-[acp] => NAD + Hexanoyl-ACP in the cytosol. Hexanoyl-[acyl-carrier protein]:malonyl-CoA C-acyltransferase(decarboxylating, oxoacyl- and enoyl-reducing) (EC 1.3.1.9, 2.3.1.86), encoded by MYVA_RS12925.

Subsystem: Fatty acid biosynthesis